AGORA2 Acinetobacter lwoffii NCTC 5866: genome-scale metabolic model of Acinetobacter lwoffii NCTC 5866 (version 2.01)
AGORA2 reconstructs the metabolism of human-associated microbes: drafts from KBase/ModelSEED refined with the DEMETER pipeline (Heinken et al. 2023, PMID 36658342).

The model has 1736 reactions, 1714 metabolites and 990 genes. Metabolites by compartment: cytosol 1462, extracellular space 126, periplasm 126.

Subsystems (reactions, genes):
- Transport, periplasmatic: 263, 0
- Glycerophospholipid metabolism: 188, 55
- Exchange/demand reaction: 141, 113
- Fatty acid synthesis: 136, 30
- Nucleotide interconversion: 57, 44
- Xenobiotics metabolism: 41, 42
- Valine, leucine, and isoleucine metabolism: 39, 53
- Folate metabolism: 30, 36
- Lipopolysaccharide biosynthesis: 30, 19
- Arginine and proline metabolism: 29, 33
- Glycolysis/gluconeogenesis: 26, 38
- Cell wall biosynthesis: 26, 29
- Phenylalanine metabolism: 24, 29
- Citric acid cycle: 23, 28
- Methionine and cysteine metabolism: 23, 33
- Flavonoid, isoflavonoid, and polyphenol metabolism: 23, 22
- Ubiquinone and other terpenoid-quinone biosynthesis: 22, 10
- Reactions with no subsystem: 22, 12
- Peptide metabolism: 19, 6
- Pyruvate metabolism: 19, 37
- Fatty acid oxidation: 19, 23
- Glycine, serine, alanine, and threonine metabolism: 19, 33
- Histidine metabolism: 19, 21
- Terpenoid backbone biosynthesis: 19, 15
- Lysine metabolism: 18, 22
- NAD metabolism: 17, 21
- Pentose phosphate pathway: 16, 14
- Tryptophan metabolism: 15, 33
- Propanoate metabolism: 14, 25
- Vitamin B6 metabolism: 14, 17
- Thiamine metabolism: 14, 16
- Glutamate metabolism: 13, 16
- Vitamin B2 metabolism: 13, 16
- CoA synthesis: 12, 10
- Miscellaneous: 12, 24
- Vitamin B12 metabolism: 12, 5
- Sulfur metabolism: 12, 18
- Purine synthesis: 12, 14
- Benzoate degradation: 11, 10
- Aminosugar metabolism: 11, 14
- Alanine and aspartate metabolism: 11, 17
- Glyoxylate and dicarboxylate metabolism: 11, 16
- Fructose and mannose metabolism: 10, 14
- Nitrogen metabolism: 10, 7
- Pyrimidine catabolism: 9, 11
- Tyrosine metabolism: 9, 19
- Butanoate metabolism: 9, 17
- Urea cycle: 9, 12
- Pyrimidine synthesis: 9, 18
- Heme synthesis: 9, 8
- Beta-alanine metabolism: 8, 15
- Purine catabolism: 8, 17
- Pentose and glucuronate interconversions: 8, 10
- Glutathione metabolism: 8, 14
- Inositol phosphate metabolism: 8, 10
- Ascorbate and aldarate metabolism: 5, 3
- Biotin metabolism: 5, 7
- Drug metabolism: 5, 2
- Cholesterol metabolism: 5, 4
- Unassigned: 5, 5
- Aminobenzoate degradation: 4, 10
- Nucleotide salvage pathway: 4, 5
- Nucleotide sugar metabolism: 4, 4
- N-glycan degradation: 4, 4
- Atrazine degradation: 4, 3
- Phenylpropanoid biosynthesis: 4, 2
- Galactose metabolism: 4, 10
- Methane metabolism: 4, 4
- O-glycan degradation: 4, 1
- Vitamin A metabolism: 4, 11
- Others: 4, 7
- Zeatin biosynthesis: 3, 3
- Steroid metabolism: 3, 6
- Tetrahydrobiopterin metabolism: 3, 2
- Sphingolipid metabolism: 3, 1
- Fatty acid biosynthesis: 3, 4
- Naphthalene degradation: 3, 1
- D-Arginine and D-ornithine metabolism: 3, 3
- Starch and sucrose metabolism: 3, 4
- ROS detoxification: 3, 12
- Polycyclic aromatic hydrocarbon degradation: 2, 1
- Fluorobenzoate degradation: 2, 2
- Toluene degradation: 2, 5
- Carbon fixation pathways in prokaryotes: 2, 8
- Bile acid metabolism: 2, 5
- Squalene and cholesterol synthesis: 2, 3
- tRNA Charging: 2, 3
- Geraniol degradation: 2, 6
- Histone phosphorylation: 2, 4
- Limonene and pinene degradation: 2, 2
- Bile acid synthesis: 2, 10
- Plant polysaccharide degradation: 1, 1
- C5-branched dibasic acid metabolism: 1, 2
- Diphthamide synthesis: 1, 1
- Arachidonic acid metabolism: 1, 3
- Biosynthesis of siderophore group nonribosomal peptides: 1, 2
- Cyanoamino acid metabolism: 1, 3
- Oxidative phosphorylation: 1, 3
- Selenoamino acid metabolism: 1, 2
- Taurine and hypotaurine metabolism: 1, 2